Lactobacillus crispatus DSM 20584 = JCM 1185 (Tjmoutinho/Lactobacillus): Galactose metabolism
Organism: Lactobacillus crispatus DSM 20584 = JCM 1185 = ATCC 33820
14 reactions and 31 genes.
The model file names no subsystems; reactions are grouped by the subsystem or pathway that their identifiers have in BiGG, VMH, KEGG or MetaCyc, so a group may be only a fragment of its pathway.

1. UTP:D-Tagatose 6-phosphate 1-phosphotransferase, EC 2.7.1.11
   UTP + D-Tagatose 6-phosphate ⇌ UDP + H+ + D-Tagatose 1,6-biphosphate  (cytosol)
   Genes: 1423736_._3_._peg_._2749 or 1423736_._3_._peg_._2750 or 1423736_._3_._peg_._2752 or 1423736_._3_._peg_._2753

2. CTP:D-Tagatose 6-phosphate 1-phosphotransferase, EC 2.7.1.11
   CTP + D-Tagatose 6-phosphate ⇌ H+ + CDP + D-Tagatose 1,6-biphosphate  (cytosol)
   Genes: 1423736_._3_._peg_._2749 or 1423736_._3_._peg_._2750 or 1423736_._3_._peg_._2752 or 1423736_._3_._peg_._2753

3. ATP:D-tagatose-6-phosphate 1-phosphotransferase, EC 2.7.1.11, 2.7.1.144, 2.7.1.56
   ATP + D-Tagatose 6-phosphate ⇌ ADP + H+ + D-Tagatose 1,6-biphosphate  (cytosol)
   Genes: 1423736_._3_._peg_._950 or (1423736_._3_._peg_._895 or 1423736_._3_._peg_._896) or (1423736_._3_._peg_._2749 or 1423736_._3_._peg_._2750 or 1423736_._3_._peg_._2752 or 1423736_._3_._peg_._2753) or (1423736_._3_._peg_._2378 or 1423736_._3_._peg_._2379 or 1423736_._3_._peg_._2380 or 1423736_._3_._peg_._2381)

4. ITP:D-Tagatose 6-phosphate 1-phosphotransferase, EC 2.7.1.11
   ITP + D-Tagatose 6-phosphate ⇌ H+ + IDP + D-Tagatose 1,6-biphosphate  (cytosol)
   Genes: 1423736_._3_._peg_._2749 or 1423736_._3_._peg_._2750 or 1423736_._3_._peg_._2752 or 1423736_._3_._peg_._2753

5. UDPglucose 4-epimerase, EC 5.1.3.2
   UDP-glucose ⇌ UDP-galactose  (cytosol)
   Genes: 1423736_._3_._peg_._2396 or 1423736_._3_._peg_._2397 or 1423736_._3_._peg_._2398

6. UDP-D-galactopyranose furanomutase, EC 5.4.99.9
   UDP-galactose ⇌ UDP-D-galacto-1,4-furanose  (cytosol)
   Genes: 1423736_._3_._peg_._2299 or 1423736_._3_._peg_._2300

7. UTP:alpha-D-galactose-1-phosphate uridylyltransferase, EC 2.7.7.10
   UTP + D-Galactose 1-phosphate ⇌ PPi + UDP-galactose  (cytosol)
   Genes: 1423736_._3_._peg_._2141 or 1423736_._3_._peg_._2142 or 1423736_._3_._peg_._2143 or 1423736_._3_._peg_._2376 or 1423736_._3_._peg_._2377

8. a-galactosidase (stachyose), EC 3.2.1.22
   H2O + Stachyose → Galactose + Melitose  (cytosol)
   Genes: 1423736_._3_._peg_._2991 or 1423736_._3_._peg_._2992 or 1423736_._3_._peg_._2993 or 1423736_._3_._peg_._2994

9. melibiose galactohydrolase, EC 3.2.1.22
   H2O + Melibiose ⇌ D-Glucose + Galactose  (cytosol)
   Genes: 1423736_._3_._peg_._2991 or 1423736_._3_._peg_._2992 or 1423736_._3_._peg_._2993 or 1423736_._3_._peg_._2994

10. ATP:D-galactose 1-phosphotransferase, EC 2.7.1.6
   ATP + Galactose ⇌ ADP + H+ + D-Galactose 1-phosphate  (cytosol)
   Genes: 1423736_._3_._peg_._2378 or 1423736_._3_._peg_._2379 or 1423736_._3_._peg_._2380 or 1423736_._3_._peg_._2381

11. Raffinose galactohydrolase, EC 3.2.1.22
   H2O + Melitose → Sucrose + Galactose  (cytosol)
   Genes: 1423736_._3_._peg_._2991 or 1423736_._3_._peg_._2992 or 1423736_._3_._peg_._2993 or 1423736_._3_._peg_._2994

12. sucrose glucohydrolase, EC 3.2.1.10, 3.2.1.20, 3.2.1.48
   H2O + Sucrose → D-Glucose + D-Fructose  (cytosol)
   Genes: 1423736_._3_._peg_._2906 or 1423736_._3_._peg_._2907 or 1423736_._3_._peg_._3514 or 1423736_._3_._peg_._3515

13. Lactose 6-phosphate 6-phosphogalactohydrolase, EC 3.2.1.85
   H2O + Lactose-6-phosphate → beta-D-Glucose + 6-Phospho-D-galactose  (cytosol)
   Genes: 1423736_._3_._peg_._2440 or 1423736_._3_._peg_._2441

14. rxn03838, EC 3.2.1.22
   H2O + Manninotriose → Galactose + Melibiose  (cytosol)
   Genes: 1423736_._3_._peg_._2991 or 1423736_._3_._peg_._2992 or 1423736_._3_._peg_._2993 or 1423736_._3_._peg_._2994